Pyrimidine catabolism in Acinetobacter calcoaceticus DSM 30006 CIP 81 8
Subsystem of AGORA2 Acinetobacter calcoaceticus DSM 30006 CIP 81 8, a genome-scale metabolic model of Acinetobacter calcoaceticus DSM 30006 CIP 81 8, version 2.01. It holds 8 reactions and 4 genes.

reaction | equation | compartment | EC | gene rule | PMID
DUTPDP: DUTP Diphosphatase | dUTP + H2O => dUMP + H+ + Diphosphate | cytosol | 3.6.1.-, 3.6.1.23, 3.6.1.9 | F936_RS14990 | -
NTD1: 5-Nucleotidase (dUMP) | dUMP + H2O => Deoxyuridine + phosphate | cytosol | 3.1.3.5, 3.1.3.89 | F936_RS09965 or F936_RS06165 | -
NTD3: 5-Nucleotidase (dCMP) | dCMP + H2O => Deoxycytidine + phosphate | cytosol | 3.1.3.5, 3.1.3.89 | F936_RS09965 | -
NTD4: 5-Nucleotidase (CMP) | CMP + H2O => Cytidine + phosphate | cytosol | 3.1.3.5, 3.1.3.91 | F936_RS09965 | -
PYNP1r: pyrimidine nucleoside phosphorylase cytosine | cytosine + alpha-D-Ribose 1-phosphate <=> Cytidine + phosphate | cytosol | 2.4.2.2 | - | -
NTD5: 5-Nucleotidase (dTMP) | dTMP + H2O => phosphate + Thymidine | cytosol | 3.1.3.35, 3.1.3.5, 3.1.3.89 | F936_RS09965 | -
UP4GH: P1,P4-Bis(5-nucleosyl)-tetraphosphate nucleotidohydrolase | H2O + P1,P4-Bis(5-uridyl) tetraphosphate; UppppU <=> 2 H+ + UMP + UTP | cytosol | 3.6.1.17 | F936_RS10820 | -
NTD2: 5-Nucleotidase (UMP) | H2O + UMP => phosphate + Uridine | cytosol | 3.1.3.5 | F936_RS09965 | -

Genes: F936_RS14990, F936_RS09965, F936_RS06165, F936_RS10820